Histidine metabolism in an organism or community that the file does not name
Subsystem of Anaerotruncus_SEED_model (itsamit/BovineGut), a genome-scale metabolic model of an organism or community that the file does not name. It holds 14 reactions and 15 genes.
The model file names no subsystems; reactions are grouped by the subsystem or pathway that their identifiers have in BiGG, VMH, KEGG or MetaCyc, so a group may be only a fragment of its pathway.

reaction | equation | compartment | EC | gene rule | PMID
5-Amino-2-oxopentanoate:2-oxoglutarate aminotransferase | 2-Oxoglutarate + L-histidinol-phosphate <-> L-Glutamate + imidazole acetol-phosphate | cytosol_0 | 2.6.1.9 | (fig|6666666.1104744.peg.240) and unknown gene | -
N-Formyl-L-glutamate amidohydrolase | H2O + N-Formyl-L-glutamate <-> L-Glutamate + Formate | cytosol_0 | 3.5.1.68 | fig|6666666.1104744.peg.4072 | -
N-Formimino-L-glutamate formiminohydrolase | L-Glutamate + Formamide -> H2O + N-Formimino-L-glutamate | cytosol_0 | 3.5.3.8 | fig|6666666.1104744.peg.297 | -
5-Formiminotetrahydrofolate:L-glutamate N-formiminotransferase | L-Glutamate + 5-Formiminotetrahydrofolate <-> Tetrahydrofolate + N-Formimino-L-glutamate | cytosol_0 | 2.1.2.5 | fig|6666666.1104744.peg.1967 | -
N-Formyl-L-aspartate amidohydrolase | H2O + N-Formyl-L-aspartate <-> L-Aspartate + Formate | cytosol_0 | 3.5.1.15, 3.5.1.8 | fig|6666666.1104744.peg.2848 | -
1 5 phospho D ribosyl ATP diphosphate phospho alpha D ribosyl transferase | ATP + PRPP -> PPi + H+ + Phosphoribosyl-ATP | cytosol_0 | 2.4.2.17 | unknown gene and (fig|6666666.1104744.peg.2291) | -
Phosphoribosyl-ATP pyrophosphohydrolase | H2O + Phosphoribosyl-ATP -> PPi + 2 H+ + Phosphoribosyl-AMP | cytosol_0 | 3.6.1.31 | (fig|6666666.1104744.peg.2278) and (fig|6666666.1104744.peg.2277) | -
1-(5-phospho-D-ribosyl)-AMP 1,6-hydrolase | H2O + Phosphoribosyl-AMP <-> phosphoribosylformiminoaicar-phosphate | cytosol_0 | 3.5.4.19 | (fig|6666666.1104744.peg.2277) and (fig|6666666.1104744.peg.2278) | -
N 5 Phospho D ribosylformimino 5 amino 1 5 phospho D ribosyl 4 imidazolecarboxamide ketol isomerase | H+ + phosphoribosylformiminoaicar-phosphate <-> phosphoribulosylformimino-AICAR-phosphate | cytosol_0 | 5.3.1.16 | fig|6666666.1104744.peg.3363 | -
Imidazole-glycerol-3-phosphate synthase | L-Glutamine + phosphoribulosylformimino-AICAR-phosphate -> L-Glutamate + 2 H+ + D-erythro-imidazol-glycerol-phosphate + AICAR | cytosol_0 | 2.4.2.-, 4.1.3.-, 4.3.2.10 | (unknown gene and (fig|6666666.1104744.peg.2282)) or fig|6666666.1104744.peg.2850 | -
D-erythro-1-(Imidazol-4-yl)glycerol 3-phosphate hydro-lyase | D-erythro-imidazol-glycerol-phosphate -> H2O + imidazole acetol-phosphate | cytosol_0 | 4.2.1.19 | fig|6666666.1104744.peg.2286 or fig|6666666.1104744.peg.2628 | -
L-Histidinol-phosphate phosphohydrolase | H2O + L-histidinol-phosphate -> Phosphate + L-Histidinol | cytosol_0 | 3.1.3.15 | fig|6666666.1104744.peg.1804 | -
L-Histidinol:NAD+ oxidoreductase | NAD + L-Histidinol <-> NADH + H+ + L-Histidinal | cytosol_0 | 1.1.1.23 | fig|6666666.1104744.peg.2289 or fig|6666666.1104744.peg.2289 | -
L-Histidinal:NAD+ oxidoreductase | H2O + NAD + L-Histidinal -> NADH + 2 H+ + L-Histidine | cytosol_0 | 1.1.1.23 | fig|6666666.1104744.peg.2289 or fig|6666666.1104744.peg.2289 | -